Phenylalanine metabolism in Enterococcus faecalis MMH594
Subsystem of AGORA2 Enterococcus faecalis MMH594, a genome-scale metabolic model of Enterococcus faecalis MMH594, version 2.01. It holds 13 reactions and 17 genes.

1. 3-deoxy-D-arabino-heptulosonate 7-phosphate synthetase (DDPA), EC 4.1.2.15
   D-Erythrose 4-phosphate + Water + Phosphoenolpyruvate → 2-Dehydro-3-deoxy-D-arabino-heptonate 7-phosphate + hydrogenphosphate  (cytosol)
   Genes: EFMMH594_RS04885 and unknown genes
   MetaNetX MNXR1486

2. 3-dehydroquinate synthase (DHQS), EC 4.2.3.4
   2-Dehydro-3-deoxy-D-arabino-heptonate 7-phosphate → 3-Dehydroquinate + hydrogenphosphate  (cytosol)
   Genes: WP_002382321.1 or EFMMH594_RS04890
   MetaNetX MNXR1594

3. 3-dehydroquinate dehydratase, irreversible (DHQTi), EC 4.2.1.10
   3-Dehydroquinate → 3-Dehydroshikimate + Water  (cytosol)
   Genes: EFMMH594_RS06765
   MetaNetX MNXR55233

4. shikimate dehydrogenase (SHK3Dr), EC 1.1.1.25
   3-Dehydroshikimate + proton + Nicotinamide adenine dinucleotide phosphate - reduced ⇌ Nicotinamide adenine dinucleotide phosphate + Shikimate  (cytosol)
   Genes: EFMMH594_RS04880 or WP_002369402.1
   MetaNetX MNXR55917

5. shikimate kinase (SHKK), EC 2.7.1.71
   ATP + Shikimate → ADP + proton + Shikimate 5-phosphate  (cytosol)
   Genes: 1158653.5.1513_1.peg
   MetaNetX MNXR4842

6. 3-phosphoshikimate 1-carboxyvinyltransferase (PSCVT), EC 2.5.1.19
   Phosphoenolpyruvate + Shikimate 5-phosphate ⇌ 5-O-(1-Carboxyvinyl)-3-phosphoshikimate + hydrogenphosphate  (cytosol)
   Genes: 1158653.5.1512.peg
   MetaNetX MNXR4464

7. chorismate synthase (CHORS), EC 4.2.3.5
   5-O-(1-Carboxyvinyl)-3-phosphoshikimate → chorismate + hydrogenphosphate  (cytosol)
   Genes: 1158653.5.1510.peg
   MetaNetX MNXR1160

8. chorismate mutase (CHORM), EC 5.4.99.5
   chorismate → Prephenate  (cytosol)
   Genes: 1158653.5.1031_10.peg or 1158653.5.241_10.peg or 1158653.5.2796_10.peg
   MetaNetX MNXR1159

9. L-arogenate:2-oxoglutarate aminotransferase (LARGNAT), EC 2.6.1.57
   L-Arogenate + Oxaloacetate ⇌ L-aspartate + Prephenate  (cytosol)
   Genes: 1158653.5.156_21.peg or 1158653.5.2223_21.peg or 1158653.5.865_21.peg
   MetaNetX MNXR8691

10. prephenate dehydratase (PPNDH), EC 4.2.1.51
   proton + Prephenate → Carbon dioxide + Water + keto-phenylpyruvate  (cytosol)
   Genes: 1158653.5.1514_13.peg
   MetaNetX MNXR4404

11. Phenylalanine Transaminase (PHETA1), EC 2.6.1.1, 2.6.1.42, 2.6.1.5, 2.6.1.57, 2.6.1.58, 2.6.1.9
   2-Oxoglutarate + L-phenylalanine ⇌ L-glutamate + keto-phenylpyruvate  (cytosol)
   Genes: 1158653.5.156_21.peg or 1158653.5.2223_21.peg or 1158653.5.865_21.peg
   Rhea 25155; KEGG R00694; MetaNetX MNXR102631

12. Phenylpyruvate decarboxylase (PHPDC)
   proton + keto-phenylpyruvate → Carbon dioxide + phenylacetaldehyde  (cytosol)
   Genes: WP_002355939.1

13. phenylacrylic acid decarboxylase (PADCL)
   trans-4-coumarate + proton ⇌ 4-Vinylphenol + Carbon dioxide  (cytosol)
   Genes: WP_002355939.1